Lactobacillus kullabergensis strain Biut2 (Tjmoutinho/Lactobacillus): Galactose metabolism
Organism: Lactobacillus kullabergensis
18 reactions and 16 genes.
The model file names no subsystems; reactions are grouped by the subsystem or pathway that their identifiers have in BiGG, VMH, KEGG or MetaCyc, so a group may be only a fragment of its pathway.

1. 3-O-alpha-D-Galactosyl-1D-myo-inositol galactohydrolase, EC 3.2.1.22
   H2O + Galactinol <=> Galactose + L-Inositol  (cytosol)
   Genes: 1218493_._3_._peg_._156

2. Epimelibiose galactohydrolase, EC 3.2.1.22
   H2O + Epimelibiose <=> Galactose + D-Mannose  (cytosol)
   Genes: 1218493_._3_._peg_._156

3. melibiose galactohydrolase, EC 3.2.1.22
   H2O + Melibiose <=> D-Glucose + Galactose  (cytosol)
   Genes: 1218493_._3_._peg_._156

4. Galactosylglycerol galactohydrolase, EC 3.2.1.22
   H2O + Galactosylglycerol <=> Glycerol + Galactose  (cytosol)
   Genes: 1218493_._3_._peg_._156

5. ATP:D-galactose 1-phosphotransferase, EC 2.7.1.6
   ATP + Galactose <=> ADP + H+ + D-Galactose 1-phosphate  (cytosol)
   Genes: 1218493_._3_._peg_._1451

6. UTP:alpha-D-galactose-1-phosphate uridylyltransferase, EC 2.7.7.10
   UTP + D-Galactose 1-phosphate <=> PPi + UDP-galactose  (cytosol)
   Genes: 1218493_._3_._peg_._1450 or 1218493_._3_._peg_._218

7. UDPglucose 4-epimerase, EC 5.1.3.2
   UDP-glucose <=> UDP-galactose  (cytosol)
   Genes: 1218493_._3_._peg_._388

8. Melibiitol galactohydrolase, EC 3.2.1.22
   H2O + Melibiitol <=> Galactose + Sorbitol  (cytosol)
   Genes: 1218493_._3_._peg_._156

9. D-Galactose 6-phosphate ketol-isomerase, EC 5.3.1.26
   6-Phospho-D-galactose <=> D-Tagatose 6-phosphate  (cytosol)
   Genes: 1218493_._3_._peg_._444 or 1218493_._3_._peg_._445

10. UTP:D-Tagatose 6-phosphate 1-phosphotransferase, EC 2.7.1.11
   UTP + D-Tagatose 6-phosphate <=> UDP + H+ + D-Tagatose 1,6-biphosphate  (cytosol)
   Genes: 1218493_._3_._peg_._2003 or 1218493_._3_._peg_._2004

11. CTP:D-Tagatose 6-phosphate 1-phosphotransferase, EC 2.7.1.11
   CTP + D-Tagatose 6-phosphate <=> H+ + CDP + D-Tagatose 1,6-biphosphate  (cytosol)
   Genes: 1218493_._3_._peg_._2003 or 1218493_._3_._peg_._2004

12. ATP:D-tagatose-6-phosphate 1-phosphotransferase, EC 2.7.1.11, 2.7.1.144, 2.7.1.56
   ATP + D-Tagatose 6-phosphate <=> ADP + H+ + D-Tagatose 1,6-biphosphate  (cytosol)
   Genes: (1218493_._3_._peg_._1733 or 1218493_._3_._peg_._416) or 1218493_._3_._peg_._983 or (1218493_._3_._peg_._2003 or 1218493_._3_._peg_._2004) or 1218493_._3_._peg_._1451

13. ITP:D-Tagatose 6-phosphate 1-phosphotransferase, EC 2.7.1.11
   ITP + D-Tagatose 6-phosphate <=> H+ + IDP + D-Tagatose 1,6-biphosphate  (cytosol)
   Genes: 1218493_._3_._peg_._2003 or 1218493_._3_._peg_._2004

14. D-tagatose 1,6-bisphosphate D-glyceraldehyde-3-phosphate-lyase (glycerone-phosphate-forming), EC 4.1.2.40
   D-Tagatose 1,6-biphosphate <=> Glycerone-phosphate + Glyceraldehyde3-phosphate  (cytosol)
   Genes: 1218493_._3_._peg_._462

15. a-galactosidase (stachyose), EC 3.2.1.22
   H2O + Stachyose => Galactose + Melitose  (cytosol)
   Genes: 1218493_._3_._peg_._156

16. Raffinose galactohydrolase, EC 3.2.1.22
   H2O + Melitose => Sucrose + Galactose  (cytosol)
   Genes: 1218493_._3_._peg_._156

17. sucrose glucohydrolase, EC 3.2.1.10, 3.2.1.20, 3.2.1.48
   H2O + Sucrose => D-Glucose + D-Fructose  (cytosol)
   Genes: 1218493_._3_._peg_._1885 or (1218493_._3_._peg_._127 or 1218493_._3_._peg_._1655)

18. rxn03838, EC 3.2.1.22
   H2O + Manninotriose => Galactose + Melibiose  (cytosol)
   Genes: 1218493_._3_._peg_._156

Genes: 1218493_._3_._peg_._2003, 1218493_._3_._peg_._2004, 1218493_._3_._peg_._156, 1218493_._3_._peg_._1733, 1218493_._3_._peg_._416, 1218493_._3_._peg_._983, 1218493_._3_._peg_._1451, 1218493_._3_._peg_._388, 1218493_._3_._peg_._462, 1218493_._3_._peg_._1885, 1218493_._3_._peg_._127, 1218493_._3_._peg_._1655, 1218493_._3_._peg_._444, 1218493_._3_._peg_._445, 1218493_._3_._peg_._1450, 1218493_._3_._peg_._218